A KEGG organism pathway
Organism: Octadecabacter arcticus (Prokaryotes > Bacteria > Alphaproteobacteria > Octadecabacter) (part 1 of 3)
Projected from a reference pathway through KEGG orthologs, so not all of it need apply to this organism.

[Reaction sequence 1]
Step 1: Pyruvate <=> (S)-2-Acetolactate. (S)-2-Acetolactate + CO2 <=> 2 Pyruvate (R00226, EC 2.2.1.6). Catalysed by acetolactate synthase I/II/III large subunit: OA238_c01700, ilvI (OA238_c23310); acetolactate synthase I/III small subunit: OA238_c23320.
Step 2: (S)-2-Acetolactate <=> 3-Hydroxy-3-methyl-2-oxobutanoic acid (R05071, EC 1.1.1.86). Catalysed by ketol-acid reductoisomerase: ilvC (OA238_c06440).
Step 3: 3-Hydroxy-3-methyl-2-oxobutanoic acid <=> (R)-2,3-Dihydroxy-3-methylbutanoate. (R)-2,3-Dihydroxy-3-methylbutanoate + NADP+ <=> 3-Hydroxy-3-methyl-2-oxobutanoic acid + NADPH + H+ (R04440, EC 1.1.1.86). Catalysed by ketol-acid reductoisomerase: ilvC.
  Alternative to steps 2-3: (S)-2-Acetolactate => (R)-2,3-Dihydroxy-3-methylbutanoate. (R)-2,3-Dihydroxy-3-methylbutanoate + NADP+ <=> (S)-2-Acetolactate + NADPH + H+ (R04439, EC 1.1.1.86). Catalysed by ketol-acid reductoisomerase: ilvC.
Step 4: (R)-2,3-Dihydroxy-3-methylbutanoate <=> 3-Methyl-2-oxobutanoic acid. (R)-2,3-Dihydroxy-3-methylbutanoate <=> 3-Methyl-2-oxobutanoic acid + H2O (R04441, EC 4.2.1.9). Catalysed by dihydroxy-acid dehydratase: ilvD4 (OA238_c01290), ilvD (OA238_c13440).
Step 5: 3-Methyl-2-oxobutanoic acid <=> L-Valine. L-Valine + 2-Oxoglutarate <=> 3-Methyl-2-oxobutanoic acid + L-Glutamate (R01214, EC 2.6.1.42). Catalysed by branched-chain amino acid aminotransferase: OA238_c16910, ilvE (OA238_c46930).
Step 6: New starting compound: 2-Oxobutanoate <=> (S)-2-Aceto-2-hydroxybutanoate. Pyruvate + 2-Oxobutanoate <=> (S)-2-Aceto-2-hydroxybutanoate + CO2 (R08648, EC 2.2.1.6). Catalysed by acetolactate synthase I/II/III large subunit: OA238_c01700, ilvI; acetolactate synthase I/III small subunit: OA238_c23320.
Step 7: (S)-2-Aceto-2-hydroxybutanoate <=> (R)-3-Hydroxy-3-methyl-2-oxopentanoate (R05069, EC 1.1.1.86). Catalysed by ketol-acid reductoisomerase: ilvC.
Step 8: (R)-3-Hydroxy-3-methyl-2-oxopentanoate <=> (R)-2,3-Dihydroxy-3-methylpentanoate. (R)-2,3-Dihydroxy-3-methylpentanoate + NADP+ <=> (R)-3-Hydroxy-3-methyl-2-oxopentanoate + NADPH + H+ (R05068, EC 1.1.1.86). Catalysed by ketol-acid reductoisomerase: ilvC.
Step 9: (R)-2,3-Dihydroxy-3-methylpentanoate <=> (S)-3-Methyl-2-oxopentanoic acid. (R)-2,3-Dihydroxy-3-methylpentanoate <=> (S)-3-Methyl-2-oxopentanoic acid + H2O (R05070, EC 4.2.1.9). Catalysed by dihydroxy-acid dehydratase: ilvD4, ilvD.
Step 10: (S)-3-Methyl-2-oxopentanoic acid <=> L-Isoleucine. L-Isoleucine + 2-Oxoglutarate <=> (S)-3-Methyl-2-oxopentanoic acid + L-Glutamate (R02199, EC 2.6.1.42). Catalysed by branched-chain amino acid aminotransferase: OA238_c16910, ilvE.

[Reaction sequence 2]
Step 1: D-Glyceraldehyde 3-phosphate + Pyruvate <=> 1-Deoxy-D-xylulose 5-phosphate. Pyruvate + D-Glyceraldehyde 3-phosphate <=> 1-Deoxy-D-xylulose 5-phosphate + CO2 (R05636, EC 2.2.1.7). Catalysed by 1-deoxy-D-xylulose-5-phosphate synthase: dxs (OA238_c46980).
Step 2: 1-Deoxy-D-xylulose 5-phosphate <=> 2-C-Methyl-D-erythritol 4-phosphate. 2-C-Methyl-D-erythritol 4-phosphate + NADP+ <=> 1-Deoxy-D-xylulose 5-phosphate + NADPH + H+ (R05688, EC 1.1.1.267). Catalysed by 1-deoxy-D-xylulose-5-phosphate reductoisomerase: dxr (OA238_c21640).
Step 3: 2-C-Methyl-D-erythritol 4-phosphate <=> 4-(Cytidine 5'-diphospho)-2-C-methyl-D-erythritol. 2-C-Methyl-D-erythritol 4-phosphate + CTP <=> 4-(Cytidine 5'-diphospho)-2-C-methyl-D-erythritol + Diphosphate (R05633, EC 2.7.7.60). Catalysed by 2-C-methyl-D-erythritol 4-phosphate cytidylyltransferase / 2-C-methyl-D-erythritol 2,4-cyclodiphosphate synthase: ispF (OA238_c19160).
Step 4: 4-(Cytidine 5'-diphospho)-2-C-methyl-D-erythritol <=> 2-Phospho-4-(cytidine 5'-diphospho)-2-C-methyl-D-erythritol. 4-(Cytidine 5'-diphospho)-2-C-methyl-D-erythritol + ATP <=> 2-Phospho-4-(cytidine 5'-diphospho)-2-C-methyl-D-erythritol + ADP (R05634, EC 2.7.1.148). Catalysed by 4-diphosphocytidyl-2-C-methyl-D-erythritol kinase: ispE (OA238_c37810).
Step 5: 2-Phospho-4-(cytidine 5'-diphospho)-2-C-methyl-D-erythritol <=> 2-C-Methyl-D-erythritol 2,4-cyclodiphosphate. 2-Phospho-4-(cytidine 5'-diphospho)-2-C-methyl-D-erythritol <=> 2-C-Methyl-D-erythritol 2,4-cyclodiphosphate + CMP (R05637, EC 4.6.1.12). Catalysed by 2-C-methyl-D-erythritol 4-phosphate cytidylyltransferase / 2-C-methyl-D-erythritol 2,4-cyclodiphosphate synthase: ispF.
Step 6: 2-C-Methyl-D-erythritol 2,4-cyclodiphosphate <=> 1-Hydroxy-2-methyl-2-butenyl 4-diphosphate. 2-C-Methyl-D-erythritol 2,4-cyclodiphosphate + 2 Reduced ferredoxin <=> 1-Hydroxy-2-methyl-2-butenyl 4-diphosphate + H2O + 2 Oxidized ferredoxin (R08689, EC 1.17.7.1). Catalysed by (E)-4-hydroxy-3-methylbut-2-enyl-diphosphate synthase: ispG (OA238_c11420). Alternatively: 1-Hydroxy-2-methyl-2-butenyl 4-diphosphate + H2O + Oxidized flavodoxin <=> 2-C-Methyl-D-erythritol 2,4-cyclodiphosphate + Reduced flavodoxin (R10859, EC 1.17.7.3). Catalysed by (E)-4-hydroxy-3-methylbut-2-enyl-diphosphate synthase: ispG.
Step 7: 1-Hydroxy-2-methyl-2-butenyl 4-diphosphate <=> Isopentenyl diphosphate. 1-Hydroxy-2-methyl-2-butenyl 4-diphosphate + 2 Reduced ferredoxin + 2 H+ <=> Isopentenyl diphosphate + 2 Oxidized ferredoxin + H2O (R05884, EC 1.17.7.4). Catalysed by 4-hydroxy-3-methylbut-2-en-1-yl diphosphate reductase: ispH (OA238_c02070).
Step 8: Isopentenyl diphosphate <=> Dimethylallyl diphosphate (R01123, EC 5.3.3.2). Catalysed by isopentenyl-diphosphate Delta-isomerase: idi (OA238_c48510).

[Reaction sequence 3]
Step 1: Phosphoenolpyruvate + D-Erythrose 4-phosphate <=> 2-Dehydro-3-deoxy-D-arabino-heptonate 7-phosphate. Phosphoenolpyruvate + D-Erythrose 4-phosphate + H2O <=> 2-Dehydro-3-deoxy-D-arabino-heptonate 7-phosphate + Orthophosphate (R01826, EC 2.5.1.54). Catalysed by 3-deoxy-7-phosphoheptulonate synthase: OA238_c19310.
Step 2: 2-Dehydro-3-deoxy-D-arabino-heptonate 7-phosphate <=> 3-Dehydroquinate. 2-Dehydro-3-deoxy-D-arabino-heptonate 7-phosphate <=> 3-Dehydroquinate + Orthophosphate (R03083, EC 4.2.3.4). Catalysed by 3-dehydroquinate synthase: aroB (OA238_c21790).
Step 3: 3-Dehydroquinate <=> 3-Dehydroshikimate. 3-Dehydroquinate <=> 3-Dehydroshikimate + H2O (R03084, EC 4.2.1.10). Catalysed by 3-dehydroquinate dehydratase II: aroQ (OA238_c47070).
Step 4: 3-Dehydroshikimate <=> Shikimate. Shikimate + NADP+ <=> 3-Dehydroshikimate + NADPH + H+ (R02413, EC 1.1.1.25). Catalysed by shikimate dehydrogenase: aroE (OA238_c44220).
Step 5: Shikimate <=> Shikimate 3-phosphate. ATP + Shikimate <=> ADP + Shikimate 3-phosphate (R02412, EC 2.7.1.71). Catalysed by shikimate kinase: OA238_c21800.
Step 6: Shikimate 3-phosphate <=> 5-O-(1-Carboxyvinyl)-3-phosphoshikimate. Phosphoenolpyruvate + Shikimate 3-phosphate <=> Orthophosphate + 5-O-(1-Carboxyvinyl)-3-phosphoshikimate (R03460, EC 2.5.1.19). Catalysed by 3-phosphoshikimate 1-carboxyvinyltransferase: aroA (OA238_c30380).
Step 7: 5-O-(1-Carboxyvinyl)-3-phosphoshikimate <=> Chorismate. 5-O-(1-Carboxyvinyl)-3-phosphoshikimate <=> Chorismate + Orthophosphate (R01714, EC 4.2.3.5). Catalysed by chorismate synthase: aroC (OA238_c47150).

[Reaction sequence 4]
Step 1: Chorismate <=> Anthranilate. Chorismate + Ammonia <=> Anthranilate + Pyruvate + H2O (R00985, EC 4.1.3.27). Catalysed by anthranilate synthase component I: trpE (OA238_c22430); anthranilate synthase component II: trpG (OA238_c22450). Alternatively: Chorismate + L-Glutamine <=> Anthranilate + Pyruvate + L-Glutamate (R00986, EC 4.1.3.27). Catalysed by anthranilate synthase component I: trpE; anthranilate synthase component II: trpG.
Step 2: Anthranilate <=> N-(5-Phospho-D-ribosyl)anthranilate. N-(5-Phospho-D-ribosyl)anthranilate + Diphosphate <=> Anthranilate + 5-Phospho-alpha-D-ribose 1-diphosphate (R01073, EC 2.4.2.18). Catalysed by anthranilate phosphoribosyltransferase: trpD (OA238_c22460).
Step 3: N-(5-Phospho-D-ribosyl)anthranilate <=> 1-(2-Carboxyphenylamino)-1-deoxy-D-ribulose 5-phosphate (R03509, EC 5.3.1.24). Catalysed by phosphoribosylanthranilate isomerase: trpF (OA238_c30230).
Step 4: 1-(2-Carboxyphenylamino)-1-deoxy-D-ribulose 5-phosphate <=> Indoleglycerol phosphate. 1-(2-Carboxyphenylamino)-1-deoxy-D-ribulose 5-phosphate <=> Indoleglycerol phosphate + CO2 + H2O (R03508, EC 4.1.1.48). Catalysed by indole-3-glycerol phosphate synthase: trpC (OA238_c12200).
Step 5: Indoleglycerol phosphate <=> L-Tryptophan. L-Serine + Indoleglycerol phosphate <=> L-Tryptophan + D-Glyceraldehyde 3-phosphate + H2O (R02722, EC 4.2.1.20). Catalysed by tryptophan synthase alpha chain: trpA (OA238_c30140); tryptophan synthase beta chain: trpB (OA238_c30220).

[Reaction sequence 5 (genes listed for only part of it)]
Step 1: Geranylgeranyl diphosphate <=> Prephytoene diphosphate. 2 Geranylgeranyl diphosphate <=> Diphosphate + Prephytoene diphosphate (R02065, EC 2.5.1.32). Catalysed by 15-cis-phytoene synthase: OA238_c22160, OA238_c48280.
Step 2: Prephytoene diphosphate <=> 15-cis-Phytoene. Prephytoene diphosphate <=> Diphosphate + 15-cis-Phytoene (R04218, EC 2.5.1.32). Catalysed by 15-cis-phytoene synthase: OA238_c22160, OA238_c48280.
Step 3: 15-cis-Phytoene <=> 15,9'-dicis-Phytofluene. Reaction R09653. No gene is listed for this step.
Step 4: 15,9'-dicis-Phytofluene <=> 9,15,9'-tricis-zeta-Carotene. Reaction R09654. No gene is listed for this step.
Step 5: 9,15,9'-tricis-zeta-Carotene <=> 9,9'-dicis-zeta-Carotene. Reaction R09655. No gene is listed for this step.
Step 6: 9,9'-dicis-zeta-Carotene <=> 7,9,9'-tricis-Neurosporene. Reaction R09656. No gene is listed for this step.
Step 7: 7,9,9'-tricis-Neurosporene <=> 7,9,7',9'-tetracis-Lycopene. Reaction R09658. No gene is listed for this step.
Step 8: 7,9,7',9'-tetracis-Lycopene <=> Lycopene. Reaction R07512. No gene is listed for this step.
Step 9: From the product of step 2: 15-cis-Phytoene <=> all-trans-Phytofluene. 15-cis-Phytoene + Acceptor <=> all-trans-Phytofluene + Reduced acceptor (R09692, EC 1.3.99.28, 1.3.99.29, 1.3.99.31). Catalysed by phytoene desaturase: crtI (OA238_c48270).
Step 10: all-trans-Phytofluene <=> all-trans-zeta-Carotene. all-trans-Phytofluene + Acceptor <=> all-trans-zeta-Carotene + Reduced acceptor (R04787, EC 1.3.99.28, 1.3.99.29, 1.3.99.31). Catalysed by phytoene desaturase: crtI.
Step 11: all-trans-zeta-Carotene <=> all-trans-Neurosporene. all-trans-zeta-Carotene + Reduced acceptor + Oxygen <=> all-trans-Neurosporene + 2 H2O + Acceptor (R04798, EC 1.3.99.26, 1.3.99.28, 1.3.99.31). Catalysed by phytoene desaturase: crtI.
Step 12: all-trans-Neurosporene <=> Lycopene. all-trans-Neurosporene + Reduced acceptor + Oxygen <=> Lycopene + Acceptor + 2 H2O (R04800, EC 1.3.99.26, 1.3.99.31). Catalysed by phytoene desaturase: crtI.

[Reaction sequence 6]
Step 1: 3-Methyl-2-oxobutanoic acid + Acetyl-CoA <=> alpha-Isopropylmalate. alpha-Isopropylmalate + CoA <=> Acetyl-CoA + 3-Methyl-2-oxobutanoic acid + H2O (R01213, EC 2.3.3.13). Catalysed by 2-isopropylmalate synthase: leuA (OA238_c08550), OA238_c22170.
Step 2: alpha-Isopropylmalate <=> (2R,3S)-3-Isopropylmalate. alpha-Isopropylmalate <=> 2-Isopropylmaleate + H2O (R03968, EC 4.2.1.33). Catalysed by 3-isopropylmalate/(R)-2-methylmalate dehydratase large subunit: leuC1 (OA238_c00750), leuC2 (OA238_c08020), leuC3 (OA238_c25950); 3-isopropylmalate/(R)-2-methylmalate dehydratase small subunit: leuD1 (OA238_c00760), leuD2 (OA238_c08010), leuD3 (OA238_c25960). Then: (2R,3S)-3-Isopropylmalate <=> 2-Isopropylmaleate + H2O (R04001, EC 4.2.1.33). Catalysed by 3-isopropylmalate/(R)-2-methylmalate dehydratase large subunit: leuC1, leuC2, leuC3; 3-isopropylmalate/(R)-2-methylmalate dehydratase small subunit: leuD1, leuD2, leuD3.
Step 3: (2R,3S)-3-Isopropylmalate => 4-Methyl-2-oxopentanoate. (2R,3S)-3-Isopropylmalate + NAD+ <=> (2S)-2-Isopropyl-3-oxosuccinate + NADH + H+ (R04426, EC 1.1.1.85). Catalysed by 3-isopropylmalate dehydrogenase: leuB2 (OA238_c00860). Then: 4-Methyl-2-oxopentanoate + CO2 <=> (2S)-2-Isopropyl-3-oxosuccinate (R01652). Non-enzymatic.

[Reaction sequence 7]
Step 1: L-Serine <=> O-Acetyl-L-serine. L-Serine + Acetyl-CoA <=> O-Acetyl-L-serine + CoA (R00586, EC 2.3.1.30). Catalysed by serine O-acetyltransferase: cysE (OA238_c11010).
Step 2: O-Acetyl-L-serine + Hydrogen sulfide <=> L-Cysteine. O-Acetyl-L-serine + Hydrogen sulfide <=> L-Cysteine + Acetate (R00897, EC 2.5.1.47). Catalysed by cysteine synthase: OA238_c20370.

[Reaction sequence 8 (genes listed for only part of it)]
Step 1: Dimethylallyl diphosphate + Isopentenyl diphosphate <=> Geranyl diphosphate. Dimethylallyl diphosphate + Isopentenyl diphosphate <=> Diphosphate + Geranyl diphosphate (R01658, EC 2.5.1.1). Catalysed by farnesyl diphosphate synthase: ispA (OA238_c46970).
Step 2: Geranyl diphosphate + Isopentenyl diphosphate <=> trans,trans-Farnesyl diphosphate. Geranyl diphosphate + Isopentenyl diphosphate <=> Diphosphate + trans,trans-Farnesyl diphosphate (R02003, EC 2.5.1.10). Catalysed by farnesyl diphosphate synthase: ispA.
Step 3: trans,trans-Farnesyl diphosphate + Isopentenyl diphosphate <=> Geranylgeranyl diphosphate. Reaction R02061. No gene is listed for this step.

[Reaction sequence 9 (genes listed for only part of it)]
Step 1: 5-Phospho-alpha-D-ribose 1-diphosphate <=> 1-(5-Phospho-D-ribosyl)-ATP. 1-(5-Phospho-D-ribosyl)-ATP + Diphosphate <=> ATP + 5-Phospho-alpha-D-ribose 1-diphosphate (R01071, EC 2.4.2.17). Catalysed by ATP phosphoribosyltransferase: hisG (OA238_c05100); ATP phosphoribosyltransferase regulatory subunit: hisZ (OA238_c05090).
Step 2: 1-(5-Phospho-D-ribosyl)-ATP <=> Phosphoribosyl-AMP. 1-(5-Phospho-D-ribosyl)-ATP + H2O <=> Phosphoribosyl-AMP + Diphosphate (R04035, EC 3.6.1.31). Catalysed by phosphoribosyl-ATP pyrophosphohydrolase: hisE (OA238_c07540).
Step 3: Phosphoribosyl-AMP <=> 5-(5-Phospho-D-ribosylaminoformimino)-1-(5-phosphoribosyl)-imidazole-4-carboxamide. Phosphoribosyl-AMP + H2O <=> 5-(5-Phospho-D-ribosylaminoformimino)-1-(5-phosphoribosyl)-imidazole-4-carboxamide (R04037, EC 3.5.4.19). Catalysed by phosphoribosyl-AMP cyclohydrolase: hisL (OA238_c21380).
Step 4: 5-(5-Phospho-D-ribosylaminoformimino)-1-(5-phosphoribosyl)-imidazole-4-carboxamide <=> N-(5'-Phospho-D-1'-ribulosylformimino)-5-amino-1-(5''-phospho-D-ribosyl)-4-imidazolecarboxamide (R04640, EC 5.3.1.16). Catalysed by phosphoribosylformimino-5-aminoimidazole carboxamide ribotide isomerase: hisA1 (OA238_c07570), hisA2 (OA238_c17430), hisA3 (OA238_c18460).
Step 5: N-(5'-Phospho-D-1'-ribulosylformimino)-5-amino-1-(5''-phospho-D-ribosyl)-4-imidazolecarboxamide <=> D-erythro-1-(Imidazol-4-yl)glycerol 3-phosphate. N-(5'-Phospho-D-1'-ribulosylformimino)-5-amino-1-(5''-phospho-D-ribosyl)-4-imidazolecarboxamide + L-Glutamine <=> D-erythro-1-(Imidazol-4-yl)glycerol 3-phosphate + 1-(5'-Phosphoribosyl)-5-amino-4-imidazolecarboxamide + L-Glutamate (R04558, EC 4.3.2.10). Catalysed by imidazole glycerol-phosphate synthase subunit HisF: hisF (OA238_c07550); imidazole glycerol-phosphate synthase subunit HisH: hisH (OA238_c07590).
Step 6: D-erythro-1-(Imidazol-4-yl)glycerol 3-phosphate <=> 3-(Imidazol-4-yl)-2-oxopropyl phosphate. D-erythro-1-(Imidazol-4-yl)glycerol 3-phosphate <=> 3-(Imidazol-4-yl)-2-oxopropyl phosphate + H2O (R03457, EC 4.2.1.19). Catalysed by imidazoleglycerol-phosphate dehydratase: hisB (OA238_c07600).
Step 7: 3-(Imidazol-4-yl)-2-oxopropyl phosphate <=> L-Histidinol phosphate. L-Histidinol phosphate + 2-Oxoglutarate <=> 3-(Imidazol-4-yl)-2-oxopropyl phosphate + L-Glutamate (R03243, EC 2.6.1.9). Catalysed by histidinol-phosphate aminotransferase: hisC (OA238_c05160), OA238_c09570.
Step 8: L-Histidinol phosphate <=> L-Histidinol. Reaction R03013. No gene is listed for this step.
Step 9: L-Histidinol <=> L-Histidinal. L-Histidinol + NAD+ <=> L-Histidinal + NADH + H+ (R03012, EC 1.1.1.23). Catalysed by histidinol dehydrogenase: hisD3 (OA238_c23860).
Step 10: L-Histidinal <=> L-Histidine. L-Histidinal + H2O + NAD+ <=> L-Histidine + NADH + H+ (R01163, EC 1.1.1.23). Catalysed by histidinol dehydrogenase: hisD3.

[Reaction sequence 10 (genes listed for only part of it)]
Step 1: GTP <=> 2,5-Diamino-6-(5-phospho-D-ribosylamino)pyrimidin-4(3H)-one. GTP + 4 H2O <=> Formate + 2,5-Diamino-6-(5-phospho-D-ribosylamino)pyrimidin-4(3H)-one + 2 Orthophosphate (R00425, EC 3.5.4.25). Catalysed by GTP cyclohydrolase II: ribA (OA238_c41130); 3,4-dihydroxy 2-butanone 4-phosphate synthase / GTP cyclohydrolase II: ribB (OA238_c27580).
Step 2: 2,5-Diamino-6-(5-phospho-D-ribosylamino)pyrimidin-4(3H)-one <=> 5-Amino-6-(5'-phosphoribosylamino)uracil. 2,5-Diamino-6-(5-phospho-D-ribosylamino)pyrimidin-4(3H)-one + H2O <=> 5-Amino-6-(5'-phosphoribosylamino)uracil + Ammonia (R03459, EC 3.5.4.26). Catalysed by diaminohydroxyphosphoribosylaminopyrimidine deaminase / 5-amino-6-(5-phosphoribosylamino)uracil reductase: ribD (OA238_c27640).
Step 3: 5-Amino-6-(5'-phosphoribosylamino)uracil <=> 5-Amino-6-(5'-phospho-D-ribitylamino)uracil. 5-Amino-6-(5'-phospho-D-ribitylamino)uracil + NADP+ <=> 5-Amino-6-(5'-phosphoribosylamino)uracil + NADPH + H+ (R03458, EC 1.1.1.193). Catalysed by diaminohydroxyphosphoribosylaminopyrimidine deaminase / 5-amino-6-(5-phosphoribosylamino)uracil reductase: ribD.
Step 4: 5-Amino-6-(5'-phospho-D-ribitylamino)uracil <=> 5-Amino-6-(1-D-ribitylamino)uracil. Reaction R07280. No gene is listed for this step.
Step 5: New starting compound: D-Ribulose 5-phosphate <=> L-3,4-Dihydroxybutan-2-one 4-phosphate. D-Ribulose 5-phosphate <=> L-3,4-Dihydroxybutan-2-one 4-phosphate + Formate (R07281, EC 4.1.99.12). Catalysed by 3,4-dihydroxy 2-butanone 4-phosphate synthase / GTP cyclohydrolase II: ribB.
Step 6: 5-Amino-6-(1-D-ribitylamino)uracil + L-3,4-Dihydroxybutan-2-one 4-phosphate <=> 6,7-Dimethyl-8-(D-ribityl)lumazine. 5-Amino-6-(1-D-ribitylamino)uracil + L-3,4-Dihydroxybutan-2-one 4-phosphate <=> 6,7-Dimethyl-8-(D-ribityl)lumazine + 2 H2O + Orthophosphate (R04457, EC 2.5.1.78). Catalysed by 6,7-dimethyl-8-ribityllumazine synthase: ribH1 (OA238_c27570), ribH2 (OA238_c39970), ribH3 (OA238_c42290).
Step 7: 6,7-Dimethyl-8-(D-ribityl)lumazine <=> Riboflavin. 2 6,7-Dimethyl-8-(D-ribityl)lumazine <=> Riboflavin + 5-Amino-6-(1-D-ribitylamino)uracil (R00066, EC 2.5.1.9). Catalysed by riboflavin synthase: ribE (OA238_c27600).
Step 8: Riboflavin <=> FMN. ATP + Riboflavin <=> ADP + FMN (R00549, EC 2.7.1.26). Catalysed by riboflavin kinase / FMN adenylyltransferase: ribF (OA238_c32480).
Step 9: FMN <=> FAD. ATP + FMN <=> Diphosphate + FAD (R00161, EC 2.7.7.2). Catalysed by riboflavin kinase / FMN adenylyltransferase: ribF.

[Reaction sequence 11 (genes listed for only part of it)]
Step 1: L-Glutamate <=> L-Glutamyl-tRNA(Glu). tRNA(Glu) + L-Glutamate + ATP <=> L-Glutamyl-tRNA(Glu) + Diphosphate + AMP (R05578, EC 6.1.1.17). Catalysed by glutamyl-tRNA synthetase: gltX2 (OA238_c12080), gltX1 (OA238_c31230).
Step 2: L-Glutamyl-tRNA(Glu) <=> (S)-4-Amino-5-oxopentanoate. Reaction R04109. No gene is listed for this step.
Step 3: (S)-4-Amino-5-oxopentanoate <=> 5-Aminolevulinate. Reaction R02272. No gene is listed for this step.
Step 4: 5-Aminolevulinate <=> Porphobilinogen. 2 5-Aminolevulinate <=> Porphobilinogen + 2 H2O (R00036, EC 4.2.1.24). Catalysed by porphobilinogen synthase: hemB (OA238_c19910).
Step 5: Porphobilinogen <=> Hydroxymethylbilane. 4 Porphobilinogen + H2O <=> Hydroxymethylbilane + 4 Ammonia (R00084, EC 2.5.1.61). Catalysed by hydroxymethylbilane synthase: hemC (OA238_c36080).
Step 6: Hydroxymethylbilane <=> Uroporphyrinogen III. Hydroxymethylbilane <=> Uroporphyrinogen III + H2O (R03165, EC 4.2.1.75). Catalysed by uroporphyrinogen-III synthase: OA238_c41670.
Step 7: Uroporphyrinogen III <=> Coproporphyrinogen III. Uroporphyrinogen III <=> Coproporphyrinogen III + 4 CO2 (R03197, EC 4.1.1.37). Catalysed by uroporphyrinogen decarboxylase: hemE (OA238_c36090).
Step 8: Coproporphyrinogen III <=> Protoporphyrinogen IX. Coproporphyrinogen III + Oxygen <=> Protoporphyrinogen IX + 2 CO2 + 2 H2O (R03220, EC 1.3.3.3). Catalysed by coproporphyrinogen III oxidase: hemF (OA238_c36100).
Step 9: Protoporphyrinogen IX <=> Protoporphyrin. Protoporphyrinogen IX + 3 Quinone <=> Protoporphyrin + 3 Hydroquinone (R09489, EC 1.3.5.3). Catalysed by menaquinone-dependent protoporphyrinogen oxidase: OA238_c19990.
Step 10: Protoporphyrin <=> Heme. Protoporphyrin + Fe2+ <=> Heme + 2 H+ (R00310, EC 4.98.1.1). Catalysed by protoporphyrin/coproporphyrin ferrochelatase: hemH (OA238_c44570).

[Reaction sequence 12 (genes listed for only part of it)]
Step 1: L-Aspartate <=> 4-Phospho-L-aspartate. ATP + L-Aspartate <=> ADP + 4-Phospho-L-aspartate (R00480, EC 2.7.2.4). Catalysed by aspartate kinase: lysC (OA238_c31550).
Step 2: 4-Phospho-L-aspartate <=> L-Aspartate 4-semialdehyde. L-Aspartate 4-semialdehyde + Orthophosphate + NADP+ <=> 4-Phospho-L-aspartate + NADPH + H+ (R02291, EC 1.2.1.11). Catalysed by aspartate-semialdehyde dehydrogenase: asd (OA238_c01040).
Step 3: L-Aspartate 4-semialdehyde <=> (2S,4S)-4-Hydroxy-2,3,4,5-tetrahydrodipicolinate. L-Aspartate 4-semialdehyde + Pyruvate <=> (2S,4S)-4-Hydroxy-2,3,4,5-tetrahydrodipicolinate + H2O (R10147, EC 4.3.3.7). Catalysed by 4-hydroxy-tetrahydrodipicolinate synthase: dapA (OA238_c01630).
Step 4: (2S,4S)-4-Hydroxy-2,3,4,5-tetrahydrodipicolinate <=> 2,3,4,5-Tetrahydrodipicolinate. 2,3,4,5-Tetrahydrodipicolinate + NAD+ + H2O <=> (2S,4S)-4-Hydroxy-2,3,4,5-tetrahydrodipicolinate + NADH + H+ (R04198, EC 1.17.1.8). Catalysed by 4-hydroxy-tetrahydrodipicolinate reductase: dapB (OA238_c40730). Alternatively: 2,3,4,5-Tetrahydrodipicolinate + NADP+ + H2O <=> (2S,4S)-4-Hydroxy-2,3,4,5-tetrahydrodipicolinate + NADPH + H+ (R04199, EC 1.17.1.8). Catalysed by 4-hydroxy-tetrahydrodipicolinate reductase: dapB.
Step 5: 2,3,4,5-Tetrahydrodipicolinate <=> LL-2,6-Diaminoheptanedioate. Reaction R07613. No gene is listed for this step.
Step 6: LL-2,6-Diaminoheptanedioate <=> meso-2,6-Diaminoheptanedioate (R02735, EC 5.1.1.7). Catalysed by diaminopimelate epimerase: dapF (OA238_c47260).
Step 7: meso-2,6-Diaminoheptanedioate <=> L-Lysine. meso-2,6-Diaminoheptanedioate <=> L-Lysine + CO2 (R00451, EC 4.1.1.20). Catalysed by diaminopimelate decarboxylase: lysA (OA238_c37360).

[Reaction sequence 13 (genes listed for only part of it)]
Step 1: L-Glutamyl-tRNA(Glu) <=> (S)-4-Amino-5-oxopentanoate. Reaction R04109. No gene is listed for this step.
Step 2: (S)-4-Amino-5-oxopentanoate <=> 5-Aminolevulinate. Reaction R02272. No gene is listed for this step.
Step 3: 5-Aminolevulinate <=> Porphobilinogen. Reaction R00036 (hemB), as in step 4 of reaction sequence 11.
Step 4: Porphobilinogen <=> Hydroxymethylbilane. Reaction R00084 (hemC), as in step 5 of reaction sequence 11.
Step 5: Hydroxymethylbilane <=> Uroporphyrinogen III. Reaction R03165 (OA238_c41670), as in step 6 of reaction sequence 11.
Step 6: Uroporphyrinogen III <=> Precorrin 2. 2 S-Adenosyl-L-methionine + Uroporphyrinogen III <=> 2 S-Adenosyl-L-homocysteine + Precorrin 2 (R03194, EC 2.1.1.107). Catalysed by uroporphyrin-III C-methyltransferase / precorrin-2 dehydrogenase / sirohydrochlorin ferrochelatase: cysG (OA238_c20520); uroporphyrin-III C-methyltransferase: nirE (OA238_c22130).
Step 7: Precorrin 2 <=> Sirohydrochlorin. Precorrin 2 + NAD+ <=> Sirohydrochlorin + NADH + H+ (R03947, EC 1.3.1.76). Catalysed by uroporphyrin-III C-methyltransferase / precorrin-2 dehydrogenase / sirohydrochlorin ferrochelatase: cysG.
Step 8: Sirohydrochlorin <=> Siroheme. Siroheme + 2 H+ <=> Fe2+ + Sirohydrochlorin (R02864, EC 4.99.1.4). Catalysed by uroporphyrin-III C-methyltransferase / precorrin-2 dehydrogenase / sirohydrochlorin ferrochelatase: cysG.

[Reaction sequence 14 (genes listed for only part of it)]
Step 1: Acetyl-CoA + Oxaloacetate <=> Citrate. Citrate + CoA <=> Acetyl-CoA + H2O + Oxaloacetate (R00351, EC 2.3.3.1). Catalysed by citrate synthase: gltA (OA238_c12070).
Step 2: Citrate <=> cis-Aconitate. Citrate <=> cis-Aconitate + H2O (R01325, EC 4.2.1.3). Catalysed by aconitate hydratase: OA238_160p0470, acnA (OA238_c10380).
Step 3: cis-Aconitate <=> Isocitrate. Isocitrate <=> cis-Aconitate + H2O (R01900, EC 4.2.1.3). Catalysed by aconitate hydratase: OA238_160p0470, acnA.
Step 4: Isocitrate <=> Glyoxylate. Reaction R00479. No gene is listed for this step.
Step 5: Acetyl-CoA + Glyoxylate <=> (S)-Malate. (S)-Malate + CoA <=> Acetyl-CoA + H2O + Glyoxylate (R00472, EC 2.3.3.9). Catalysed by malate synthase: glcB (OA238_c25540).
Step 6: (S)-Malate <=> Oxaloacetate. (S)-Malate + NAD+ <=> Oxaloacetate + NADH + H+ (R00342, EC 1.1.1.37). Catalysed by malate dehydrogenase: mdh (OA238_c04210).

[Reaction sequence 15 (genes listed for only part of it)]
Step 1: Chorismate <=> 4-Hydroxybenzoate. Reaction R01302. No gene is listed for this step.

The pathway described above: Biosynthesis of secondary metabolites - Octadecabacter arcticus
KEGG pathway oar01110
Class: Pathway map
